# Valine, leucine and isoleucine biosynthesis - Prochlorococcus marinus MIT 9515
KEGG pathway pmc00290
Organism: Prochlorococcus marinus MIT 9515 (Prokaryotes > Bacteria > Cyanobacteriota > Prochlorococcus)
Projected from a reference pathway through KEGG orthologs, so not all of it need apply to this organism.
Class: Metabolism > Amino acid metabolism

## Valine/isoleucine biosynthesis, pyruvate => valine / 2-oxobutanoate => isoleucine (module M00019, complete in this genome)
Step 1: Pyruvate => (S)-2-Acetolactate. (S)-2-Acetolactate + CO2 <=> 2 Pyruvate (R00226, EC 2.2.1.6). Catalysed by acetolactate synthase I/II/III large subunit: ilvB (P9515_05901); acetolactate synthase I/III small subunit: ilvN (P9515_13211).
Step 2: (S)-2-Acetolactate <=> 3-Hydroxy-3-methyl-2-oxobutanoic acid (R05071, EC 1.1.1.86). Catalysed by ketol-acid reductoisomerase: ilvC (P9515_14761).
Step 3: 3-Hydroxy-3-methyl-2-oxobutanoic acid <=> (R)-2,3-Dihydroxy-3-methylbutanoate. (R)-2,3-Dihydroxy-3-methylbutanoate + NADP+ <=> 3-Hydroxy-3-methyl-2-oxobutanoic acid + NADPH + H+ (R04440, EC 1.1.1.86). Catalysed by ketol-acid reductoisomerase: ilvC.
- Alternative to steps 2-3: (S)-2-Acetolactate => (R)-2,3-Dihydroxy-3-methylbutanoate. (R)-2,3-Dihydroxy-3-methylbutanoate + NADP+ <=> (S)-2-Acetolactate + NADPH + H+ (R04439, EC 1.1.1.86). Catalysed by ketol-acid reductoisomerase: ilvC.
Step 4: (R)-2,3-Dihydroxy-3-methylbutanoate => 3-Methyl-2-oxobutanoic acid. (R)-2,3-Dihydroxy-3-methylbutanoate <=> 3-Methyl-2-oxobutanoic acid + H2O (R04441, EC 4.2.1.9). Catalysed by dihydroxy-acid dehydratase: ilvD (P9515_08091).
Step 5: 3-Methyl-2-oxobutanoic acid => L-Valine. L-Valine + 2-Oxoglutarate <=> 3-Methyl-2-oxobutanoic acid + L-Glutamate (R01214, EC 2.6.1.42). Catalysed by branched-chain amino acid aminotransferase: ilvE (P9515_09601).
Step 6: New starting compound: 2-Oxobutanoate => (S)-2-Aceto-2-hydroxybutanoate. Pyruvate + 2-Oxobutanoate <=> (S)-2-Aceto-2-hydroxybutanoate + CO2 (R08648, EC 2.2.1.6). Catalysed by acetolactate synthase I/II/III large subunit: ilvB; acetolactate synthase I/III small subunit: ilvN.
Step 7: (S)-2-Aceto-2-hydroxybutanoate <=> (R)-3-Hydroxy-3-methyl-2-oxopentanoate (R05069, EC 1.1.1.86). Catalysed by ketol-acid reductoisomerase: ilvC.
Step 8: (R)-3-Hydroxy-3-methyl-2-oxopentanoate <=> (R)-2,3-Dihydroxy-3-methylpentanoate. (R)-2,3-Dihydroxy-3-methylpentanoate + NADP+ <=> (R)-3-Hydroxy-3-methyl-2-oxopentanoate + NADPH + H+ (R05068, EC 1.1.1.86). Catalysed by ketol-acid reductoisomerase: ilvC.
Step 9: (R)-2,3-Dihydroxy-3-methylpentanoate => (S)-3-Methyl-2-oxopentanoic acid. (R)-2,3-Dihydroxy-3-methylpentanoate <=> (S)-3-Methyl-2-oxopentanoic acid + H2O (R05070, EC 4.2.1.9). Catalysed by dihydroxy-acid dehydratase: ilvD.
Step 10: (S)-3-Methyl-2-oxopentanoic acid => L-Isoleucine. L-Isoleucine + 2-Oxoglutarate <=> (S)-3-Methyl-2-oxopentanoic acid + L-Glutamate (R02199, EC 2.6.1.42). Catalysed by branched-chain amino acid aminotransferase: ilvE.

## Leucine biosynthesis, 2-oxoisovalerate => 2-oxoisocaproate (module M00432, complete in this genome)
Step 1: 3-Methyl-2-oxobutanoic acid + Acetyl-CoA => alpha-Isopropylmalate. alpha-Isopropylmalate + CoA <=> Acetyl-CoA + 3-Methyl-2-oxobutanoic acid + H2O (R01213, EC 2.3.3.13). Catalysed by 2-isopropylmalate synthase: leuA (P9515_11561).
Step 2: alpha-Isopropylmalate <=> (2R,3S)-3-Isopropylmalate. alpha-Isopropylmalate <=> 2-Isopropylmaleate + H2O (R03968, EC 4.2.1.33). Catalysed by 3-isopropylmalate/(R)-2-methylmalate dehydratase large subunit: leuC (P9515_02891); 3-isopropylmalate/(R)-2-methylmalate dehydratase small subunit: leuD (P9515_02881). Then: (2R,3S)-3-Isopropylmalate <=> 2-Isopropylmaleate + H2O (R04001, EC 4.2.1.33). Catalysed by 3-isopropylmalate/(R)-2-methylmalate dehydratase large subunit: leuC; 3-isopropylmalate/(R)-2-methylmalate dehydratase small subunit: leuD.
Step 3: (2R,3S)-3-Isopropylmalate => 4-Methyl-2-oxopentanoate. (2R,3S)-3-Isopropylmalate + NAD+ <=> (2S)-2-Isopropyl-3-oxosuccinate + NADH + H+ (R04426, EC 1.1.1.85). Catalysed by 3-isopropylmalate dehydrogenase: leuB (P9515_07951). Then: 4-Methyl-2-oxopentanoate + CO2 <=> (2S)-2-Isopropyl-3-oxosuccinate (R01652). Non-enzymatic.

## Isoleucine biosynthesis, pyruvate => 2-oxobutanoate (module M00535, partly present)
Step 1: Pyruvate => (R)-2-Methylmalate. Reaction R07399. No gene is listed for this step.
Step 2: (R)-2-Methylmalate => 2-Methylmaleate. (R)-2-Methylmalate <=> 2-Methylmaleate + H2O (R03896, EC 4.2.1.35). Catalysed by 3-isopropylmalate/(R)-2-methylmalate dehydratase large subunit: leuC; 3-isopropylmalate/(R)-2-methylmalate dehydratase small subunit: leuD.
Step 3: 2-Methylmaleate => D-erythro-3-Methylmalate. 2-Methylmaleate + H2O <=> D-erythro-3-Methylmalate (R03898, EC 4.2.1.35). Catalysed by 3-isopropylmalate/(R)-2-methylmalate dehydratase large subunit: leuC; 3-isopropylmalate/(R)-2-methylmalate dehydratase small subunit: leuD.
Step 4: D-erythro-3-Methylmalate => 2-Oxobutanoate. 2-Oxobutanoate + CO2 + NADH + H+ <=> D-erythro-3-Methylmalate + NAD+ (R00994, EC 1.1.1.85). Catalysed by 3-isopropylmalate dehydrogenase: leuB.

## Further reactions
- L-Threonine => 2-Oxobutanoate. L-Threonine <=> 2-Oxobutanoate + Ammonia (R00996, EC 4.3.1.19). Catalysed by threonine dehydratase: ilvA (P9515_09911).
- L-Leucine <=> 4-Methyl-2-oxopentanoate. L-Leucine + 2-Oxoglutarate <=> 4-Methyl-2-oxopentanoate + L-Glutamate (R01090, EC 2.6.1.42). Catalysed by branched-chain amino acid aminotransferase: ilvE.

## Modules complete in this genome
- Valine/isoleucine biosynthesis, pyruvate => valine / 2-oxobutanoate => isoleucine (M00019)
- Isoleucine biosynthesis, threonine => 2-oxobutanoate => isoleucine (M00570)
- Leucine biosynthesis, 2-oxoisovalerate => 2-oxoisocaproate (M00432)
